One subsystem of Path2Models BMID000000140215, a genome-scale metabolic model of Streptococcus equi subsp. equi (strain 4047): 5 reactions and 4 genes.
The model assigns no subsystems; reactions are grouped by the KEGG pathway of their KEGG reaction, so a group may be only a fragment of its pathway. Arrows are two-way because the pipeline did not curate directions.

1. Hydrogen selenide:NADP+ oxidoreductase, EC 1.8.1.2, 1.8.1.9
   2 H(+) + 3 H2O + 3 NADP(+) + hydrogen selenide ⇌ 5 H(+) + selenous acid + 3 NADPH  (intracellular)
   Genes: SEQ_1304 or SEQ_1795

2. Selenomethionine:tRNAMet ligase (AMP-forming), EC 6.1.1.10
   diphosphate(3-) + AMP + Sem-tRNA(Met) ⇌ L-selenomethionine + ATP + tRNA(Met)  (intracellular)
   Genes: SEQ_0569

3. L-selenocysteine selenide-lyase (L-alanine-forming), EC 4.4.1.16
   H(+) + L-alanine zwitterion + an oxidized electron acceptor + hydrogen selenide ⇌ AH2 + L-selenocysteine zwitterion  (intracellular)
   Genes: SEQ_1928

4. Se-methyl-L-selenocysteine methaneselenol-lyase (deaminating; pyruvate-forming), EC 4.4.1.16
   H2O + Se-methyl-L-selenocysteine zwitterion ⇌ NH4(+) + pyruvate + methylselenol  (intracellular)
   Genes: SEQ_1928

5. methaneselenol:NADP+ oxidoreductase, EC 1.8.1.9
   2 H2O + 2 NADP(+) + methylselenol ⇌ 2 H(+) + Methylselenic acid + 2 NADPH  (intracellular)
   Genes: SEQ_1304 or SEQ_1795

Genes: SEQ_1304, SEQ_1795, SEQ_0569, SEQ_1928

Subsystem: Selenocompound metabolism